Pinene, camphor and geraniol degradation - Pseudomonas solani PSBB082
KEGG pathway psob00907
Organism: Pseudomonas solani PSBB082 (Prokaryotes > Bacteria > other Gammaproteobacteria > Pseudomonas)
Genes are placed on KEGG's reference pathway by orthology. The organism may not use every step.
Only part of this genome's gene assignments is listed here.
Class: Metabolism > Metabolism of terpenoids and polyketides

Reactions:
Geranoyl-CoA => 3-(4-Methylpent-3-en-1-yl)pent-2-enedioyl-CoA. ATP + Geranoyl-CoA + HCO3- <=> ADP + Orthophosphate + 3-(4-Methylpent-3-en-1-yl)pent-2-enedioyl-CoA (R03494, EC 6.4.1.5). Catalysed by geranyl-CoA carboxylase beta subunit: atuC (ACSC9U_15950).
3-(4-Methylpent-3-en-1-yl)pent-2-enedioyl-CoA => 3-Hydroxy-3-(4-methylpent-3-en-1-yl)glutaryl-CoA. 3-Hydroxy-3-(4-methylpent-3-en-1-yl)glutaryl-CoA <=> 3-(4-Methylpent-3-en-1-yl)pent-2-enedioyl-CoA + H2O (R03493, EC 4.2.1.57). Catalysed by isohexenylglutaconyl-CoA hydratase: atuE (ACSC9U_15960).
7-Methyl-3-oxo-6-octenoyl-CoA => 5-Methylhex-4-enoyl-CoA. 7-Methyl-3-oxo-6-octenoyl-CoA + CoA <=> 5-Methylhex-4-enoyl-CoA + Acetyl-CoA (R08091, EC 2.3.1.16). Catalysed by acetyl-CoA acyltransferase: fadA (ACSC9U_16375).
(2E)-5-Methylhexa-2,4-dienoyl-CoA => 3-Hydroxy-5-methylhex-4-enoyl-CoA. (2E)-5-Methylhexa-2,4-dienoyl-CoA + H2O <=> 3-Hydroxy-5-methylhex-4-enoyl-CoA (R08093, EC 4.2.1.17). Catalysed by 3-hydroxyacyl-CoA dehydrogenase / enoyl-CoA hydratase / 3-hydroxybutyryl-CoA epimerase / enoyl-CoA isomerase: fadB (ACSC9U_16380).
3-Hydroxy-5-methylhex-4-enoyl-CoA => 5-Methyl-3-oxo-4-hexenoyl-CoA. 3-Hydroxy-5-methylhex-4-enoyl-CoA + NAD+ <=> 5-Methyl-3-oxo-4-hexenoyl-CoA + NADH + H+ (R08094, EC 1.1.1.35). Catalysed by 3-hydroxyacyl-CoA dehydrogenase / enoyl-CoA hydratase / 3-hydroxybutyryl-CoA epimerase / enoyl-CoA isomerase: fadB.
5-Methyl-3-oxo-4-hexenoyl-CoA => 3-Methylcrotonyl-CoA. 5-Methyl-3-oxo-4-hexenoyl-CoA + CoA <=> 3-Methylcrotonyl-CoA + Acetyl-CoA (R08095, EC 2.3.1.16). Catalysed by acetyl-CoA acyltransferase: fadA.
cis-2-Methyl-5-isopropylhexa-2,5-dienoyl-CoA => 3-Hydroxy-2,6-dimethyl-5-methylene-heptanoyl-CoA. cis-2-Methyl-5-isopropylhexa-2,5-dienoyl-CoA + H2O <=> 3-Hydroxy-2,6-dimethyl-5-methylene-heptanoyl-CoA (R06411, EC 4.2.1.17). Catalysed by 3-hydroxyacyl-CoA dehydrogenase / enoyl-CoA hydratase / 3-hydroxybutyryl-CoA epimerase / enoyl-CoA isomerase: fadB.
trans-2-Methyl-5-isopropylhexa-2,5-dienoyl-CoA => 3-Hydroxy-2,6-dimethyl-5-methylene-heptanoyl-CoA. trans-2-Methyl-5-isopropylhexa-2,5-dienoyl-CoA + H2O <=> 3-Hydroxy-2,6-dimethyl-5-methylene-heptanoyl-CoA (R06412, EC 4.2.1.17). Catalysed by 3-hydroxyacyl-CoA dehydrogenase / enoyl-CoA hydratase / 3-hydroxybutyryl-CoA epimerase / enoyl-CoA isomerase: fadB.
